B_wexlerae (DriesClose/Validation-PaRMMoSaHN): adenine and adenosine salvage I
Organism: an organism or community that the file does not name
15 reactions and 5 genes.

- Phosphate + Adenosine <=> Adenine + Ribose 1-phosphate in the cytosol. Adenosine:phosphate alpha-D-ribosyltransferase (EC 2.4.2.1), encoded by KMAKEL_05730 or KMAKEL_16260.
- PRPP + Adenine => PPi + H+ + AMP in the cytosol. AMP:diphosphate phospho-D-ribosyltransferase (EC 2.4.2.7), encoded by KMAKEL_03430 or KMAKEL_17280.
- Phosphate + Deoxyadenosine <=> Adenine + deoxyribose-1-phosphate in the cytosol. Deoxyadenosine:orthophosphate ribosyltransferase (EC 2.4.2.1), encoded by KMAKEL_05730 or KMAKEL_16260.
- Phosphate + Deoxyguanosine <=> Guanine + deoxyribose-1-phosphate in the cytosol. Deoxyguanosine:orthophosphate ribosyltransferase (EC 2.4.2.1), encoded by KMAKEL_05730 or KMAKEL_16260.
- PRPP + Guanine => PPi + H+ + GMP in the cytosol. GMP:diphosphate 5-phospho-alpha-D-ribosyltransferase (EC 2.4.2.22), encoded by KMAKEL_03430 or KMAKEL_14750 or KMAKEL_17280.
- Phosphate + Guanosine <=> Ribose 1-phosphate + Guanine in the cytosol. guanosine:phosphate alpha-D-ribosyltransferase (EC 2.4.2.1), encoded by KMAKEL_05730 or KMAKEL_16260.
- Phosphate + Inosine <=> Ribose 1-phosphate + HYXN in the cytosol. inosine:phosphate alpha-D-ribosyltransferase (EC 2.4.2.1), encoded by KMAKEL_05730 or KMAKEL_16260.
- Phosphate + Deoxyinosine <=> HYXN + deoxyribose-1-phosphate in the cytosol. Deoxyinosine:orthophosphate ribosyltransferase (EC 2.4.2.1), encoded by KMAKEL_05730 or KMAKEL_16260.
- Phosphate + Deoxyuridine <=> Uracil + deoxyribose-1-phosphate in the cytosol. deoxyuridine:orthophosphate 2-deoxy-D-ribosyltransferase (EC 2.4.2.1), encoded by KMAKEL_05730 or KMAKEL_16260.
- Phosphate + Nebularine <=> Ribose 1-phosphate + Purine in the cytosol. purine-nucleoside:phosphate ribosyltransferase (EC 2.4.2.1), encoded by KMAKEL_05730 or KMAKEL_16260.
- Phosphate + N-Ribosylnicotinamide => H+ + Ribose 1-phosphate + Nicotinamide in the cytosol. N-Ribosylnicotinamide:orthophosphate ribosyltransferase (EC 2.4.2.1), encoded by KMAKEL_05730 or KMAKEL_16260.
- Phosphate + Nicotinate D-ribonucleoside => H+ + Ribose 1-phosphate + Niacin in the cytosol. Nicotinate D-ribonucleoside:orthophosphate ribosyltransferase (EC 2.4.2.1), encoded by KMAKEL_05730 or KMAKEL_16260.
- Phosphate + Xanthosine => Ribose 1-phosphate + XAN in the cytosol. Xanthosine:orthophosphate ribosyltransferase (EC 2.4.2.1), encoded by KMAKEL_05730 or KMAKEL_16260.
- PRPP + 5-Amino-4-imidazolecarboxyamide => PPi + H+ + AICAR in the cytosol. 1-(5'-Phosphoribosyl)-5-amino-4-imidazolecarboxamide:pyrophosphate phosphoribosyltransferase (EC 2.4.2.7), encoded by KMAKEL_17280.
- PPi + H+ + AICAR <=> PRPP + C04051 in the cytosol. adenine phosphoribosyltransferase (EC 2.4.2.7), encoded by KMAKEL_17280.

Genes: KMAKEL_03430, KMAKEL_17280, KMAKEL_14750, KMAKEL_05730, KMAKEL_16260